Squalene and cholesterol synthesis in Staphylococcus aureus M0374
Subsystem of AGORA2 Staphylococcus aureus M0374, a genome-scale metabolic model of Staphylococcus aureus M0374, version 2.01. It holds 5 reactions and 5 genes.

reaction | equation | compartment | EC | gene rule | PMID
Hydroxymethylglutaryl CoA synthase | CoA + H+ + Hydroxymethylglutaryl-CoA ⇌ Acetoacetyl-CoA + Acetyl-CoA + H2O | cytosol | 2.3.3.10 | UI3_RS12520 | -
Mevalonate Kinase (ATP) Cytosol | ATP + (R)-mevalonate → (R)-5-phosphonatomevalonate(3-) + ADP + H+ | cytosol | - | UI3_RS16130 | -
Phosphomevalonate Kinase, Cytosol | (R)-5-phosphonatomevalonate(3-) + ATP → (R)-5-Diphosphomevalonate + ADP | cytosol | - | UI3_RS16140 | -
Diphosphomevalonate Decarboxylase, Cytosol | (R)-5-Diphosphomevalonate + ATP → ADP + CO2 + Isopentenyl diphosphate + phosphate | cytosol | - | UI3_RS16135 | -
Isopentenyl-Diphosphate D-Isomerase | Isopentenyl diphosphate ⇌ Dimethylallyl diphosphate | cytosol | 5.3.3.2 | UI3_RS11540 | -